One subsystem of iCN718 strain model 696749.3, a genome-scale metabolic model of Acinetobacter baumannii strain 696749.3: 11 reactions and 11 genes.

1. Phosphopentomutase 2 (deoxyribose), EC 5.4.2.7
   2-Deoxy-D-ribose 1-phosphate ⇌ 2-Deoxy-D-ribose 5-phosphate  (cytosol)

2. Deoxyribose-phosphate aldolase, EC 4.1.2.4
   2-Deoxy-D-ribose 5-phosphate → Acetaldehyde + Glyceraldehyde 3-phosphate  (cytosol)

3. Transketolase, EC 2.2.1.1
   Alpha-D-Ribose 5-phosphate + D-Xylulose 5-phosphate ⇌ Glyceraldehyde 3-phosphate + Sedoheptulose 7-phosphate  (cytosol)
   Genes: ABAYE2116 or (ABAYE2823 and ABAYE2824)

4. Transketolase, EC 2.2.1.1
   D-Erythrose 4-phosphate + D-Xylulose 5-phosphate ⇌ D-Fructose 6-phosphate + Glyceraldehyde 3-phosphate  (cytosol)
   Genes: ABAYE2116 or (ABAYE2823 and ABAYE2824)

5. Transaldolase, EC 2.2.1.2
   Glyceraldehyde 3-phosphate + Sedoheptulose 7-phosphate ⇌ D-Erythrose 4-phosphate + D-Fructose 6-phosphate  (cytosol)
   Genes: ABAYE1510

6. Gluconokinase, EC 2.7.1.12
   ATP C10H12N5O13P3 + D-Gluconate → 6-Phospho-D-gluconate + ADP C10H12N5O10P2 + H+  (cytosol)
   Genes: ABAYE3278

7. 6-phosphogluconate dehydratase, EC 4.2.1.12
   6-Phospho-D-gluconate → 2-Dehydro-3-deoxy-D-gluconate 6-phosphate + H2O  (cytosol)
   Genes: ABAYE3281

8. 2-dehydro-3-deoxy-phosphogluconate aldolase, EC 4.1.2.14, 4.1.2.55
   2-Dehydro-3-deoxy-D-gluconate 6-phosphate → Glyceraldehyde 3-phosphate + Pyruvate  (cytosol)
   Genes: ABAYE3280

9. Phosphopentomutase, EC 5.4.2, 5.4.2.2, 5.4.2.7
   Alpha-D-Ribose 1-phosphate ⇌ Alpha-D-Ribose 5-phosphate  (cytosol)
   Genes: ABAYE2928 or ABAYE3800

10. Ribose-5-phosphate isomerase, EC 5.3.1.6
   Alpha-D-Ribose 5-phosphate ⇌ D-Ribulose 5-phosphate  (cytosol)
   Genes: ABAYE1650

11. Ribulose 5-phosphate 3-epimerase, EC 5.1.3.1
   D-Ribulose 5-phosphate ⇌ D-Xylulose 5-phosphate  (cytosol)
   Genes: ABAYE3114

Subsystem: Pentose phosphate pathway